Biosynthesis of secondary metabolites - Serratia plymuthica AS9 (part 3 of 3)
KEGG pathway srr01110
Organism: Serratia plymuthica AS9 (Prokaryotes > Bacteria > Enterobacteria > Serratia)
Derived from the reference map by orthology, which does not show that the pathway is active here.

Further reactions:
  1,2-Diacyl-sn-glycerol <=> Phosphatidate. ATP + 1,2-Diacyl-sn-glycerol <=> ADP + Phosphatidate (R02240, EC 2.7.1.107). Catalysed by diacylglycerol kinase (ATP): SerAS9_4565.
  Phosphatidylcholine <=> (9Z,12Z,15Z)-Octadecatrienoic acid. Phosphatidylcholine + H2O <=> 1-Acyl-sn-glycero-3-phosphocholine + (9Z,12Z,15Z)-Octadecatrienoic acid (R07859, EC 3.1.1.4). Catalysed by phospholipase A1/A2: SerAS9_0153.
  Phosphatidylcholine <=> (9Z,12Z,15Z)-Octadecatrienoic acid. Phosphatidylcholine + H2O <=> 2-Acyl-sn-glycero-3-phosphocholine + (9Z,12Z,15Z)-Octadecatrienoic acid (R07860, EC 3.1.1.32). Catalysed by phospholipase A1/A2: SerAS9_0153.
  Phosphatidylethanolamine <=> 1,2-Diacyl-sn-glycerol. Phosphatidylethanolamine + H2O <=> 1,2-Diacyl-sn-glycerol + Ethanolamine phosphate (R02052, EC 3.1.4.3). Catalysed by phospholipase C: SerAS9_4331.
  ADP <=> ATP. ATP + NDP <=> ADP + Nucleoside triphosphate (R00331, EC 2.7.4.6). Catalysed by nucleoside-diphosphate kinase: SerAS9_3817.
  L-Glutamate 5-semialdehyde <=> L-Glutamyl 5-phosphate. L-Glutamate 5-semialdehyde + Orthophosphate + NADP+ <=> L-Glutamyl 5-phosphate + NADPH + H+ (R03313, EC 1.2.1.41). Catalysed by glutamate-5-semialdehyde dehydrogenase: SerAS9_0893.
  N-Acetyl-L-glutamate 5-semialdehyde <=> N-Acetyl-L-glutamate 5-phosphate. N-Acetyl-L-glutamate 5-semialdehyde + Orthophosphate + NADP+ <=> N-Acetyl-L-glutamate 5-phosphate + NADPH + H+ (R03443, EC 1.2.1.38). Catalysed by N-acetyl-gamma-glutamyl-phosphate reductase: SerAS9_4875.
  L-Ornithine <=> Putrescine. L-Ornithine <=> Putrescine + CO2 (R00670, EC 4.1.1.17). Catalysed by ornithine decarboxylase: SerAS9_4252.
  S-Adenosylmethioninamine + Putrescine <=> Spermidine. S-Adenosylmethioninamine + Putrescine <=> 5'-Methylthioadenosine + Spermidine (R01920, EC 2.5.1.16). Catalysed by spermidine synthase: SerAS9_4208.
  sn-Glycerol 3-phosphate <=> Glycerone phosphate. sn-Glycerol 3-phosphate + NAD+ <=> Glycerone phosphate + NADH + H+ (R00842, EC 1.1.1.94). Catalysed by glycerol-3-phosphate dehydrogenase (NAD(P)+): SerAS9_4912.
  sn-Glycerol 3-phosphate <=> Glycerone phosphate. sn-Glycerol 3-phosphate + NADP+ <=> Glycerone phosphate + NADPH + H+ (R00844, EC 1.1.1.94). Catalysed by glycerol-3-phosphate dehydrogenase (NAD(P)+): SerAS9_4912.
  sn-Glycerol 3-phosphate <=> Glycerone phosphate. sn-Glycerol 3-phosphate + FAD <=> Glycerone phosphate + FADH2 (R00848, EC 1.1.5.3). Catalysed by glycerol-3-phosphate dehydrogenase: SerAS9_0162, SerAS9_4734; glycerol-3-phosphate dehydrogenase subunit B: SerAS9_0163; glycerol-3-phosphate dehydrogenase subunit C: SerAS9_0164.
  sn-Glycerol 3-phosphate <=> 1-Acyl-sn-glycerol 3-phosphate. sn-Glycerol 3-phosphate + Acyl-CoA <=> 1-Acyl-sn-glycerol 3-phosphate + CoA (R00851, EC 2.3.1.15). Catalysed by glycerol-3-phosphate O-acyltransferase: SerAS9_4566.
  sn-Glycerol 3-phosphate <=> 1-Acyl-sn-glycerol 3-phosphate. Acyl phosphate + sn-Glycerol 3-phosphate <=> 1-Acyl-sn-glycerol 3-phosphate + Orthophosphate (R12241, EC 2.3.1.275). Catalysed by acyl phosphate:glycerol-3-phosphate acyltransferase: SerAS9_4404.
  D-Ribulose 5-phosphate <=> D-Xylulose 5-phosphate (R01529, EC 5.1.3.1). Catalysed by ribulose-phosphate 3-epimerase: SerAS9_4693.
  2-Polyprenyl-6-methoxyphenol <=> 2-Polyprenyl-6-methoxy-1,4-benzoquinone. 2-Polyprenyl-6-methoxyphenol + Oxygen <=> 2-Polyprenyl-6-methoxy-1,4-benzoquinone + H2O (R08773, EC 1.14.13.-). Catalysed by 2-octaprenyl-6-methoxyphenol hydroxylase: SerAS9_4125.
  2-Polyprenyl-6-methoxy-1,4-benzoquinone <=> 2-Polyprenyl-3-methyl-6-methoxy-1,4-benzoquinone. 2-Polyprenyl-6-methoxy-1,4-benzoquinone + S-Adenosyl-L-methionine <=> 2-Polyprenyl-3-methyl-6-methoxy-1,4-benzoquinone + S-Adenosyl-L-homocysteine (R08774). Catalysed by demethylmenaquinone methyltransferase / 2-methoxy-6-polyprenyl-1,4-benzoquinol methylase: SerAS9_0204.
  2-Polyprenyl-3-methyl-6-methoxy-1,4-benzoquinone <=> 2-Polyprenyl-3-methyl-5-hydroxy-6-methoxy-1,4-benzoquinone. 2-Polyprenyl-3-methyl-6-methoxy-1,4-benzoquinone + Reduced acceptor + Oxygen <=> 2-Polyprenyl-3-methyl-5-hydroxy-6-methoxy-1,4-benzoquinone + Acceptor + H2O (R08775, EC 1.14.13.-). Catalysed by 3-demethoxyubiquinol 3-hydroxylase: SerAS9_1193.
  D-Fructose 6-phosphate <=> D-Fructose 1,6-bisphosphate. ATP + D-Fructose 6-phosphate <=> ADP + D-Fructose 1,6-bisphosphate (R00756, EC 2.7.1.11). Catalysed by 6-phosphofructokinase 1: SerAS9_2212, SerAS9_4903.
  D-Fructose 1,6-bisphosphate <=> Glycerone phosphate + D-Glyceraldehyde 3-phosphate (R01068, EC 4.1.2.13). Catalysed by fructose-bisphosphate aldolase, class II: SerAS9_0955, SerAS9_2209, SerAS9_4151; fructose-bisphosphate aldolase, class I: SerAS9_3774.
  D-Glyceraldehyde 3-phosphate <=> Glycerone phosphate (R01015, EC 5.3.1.1). Catalysed by triosephosphate isomerase (TIM): SerAS9_4901.
  D-Glyceraldehyde 3-phosphate <=> 3-Phospho-D-glyceroyl phosphate. D-Glyceraldehyde 3-phosphate + Orthophosphate + NAD+ <=> 3-Phospho-D-glyceroyl phosphate + NADH + H+ (R01061, EC 1.2.1.12). Catalysed by glyceraldehyde 3-phosphate dehydrogenase (phosphorylating): SerAS9_2759, SerAS9_3205.
  D-Glyceraldehyde 3-phosphate + D-Fructose 6-phosphate <=> D-Erythrose 4-phosphate + D-Xylulose 5-phosphate. D-Fructose 6-phosphate + D-Glyceraldehyde 3-phosphate <=> D-Erythrose 4-phosphate + D-Xylulose 5-phosphate (R01067, EC 2.2.1.1). Catalysed by transketolase: SerAS9_3671, SerAS9_4160.
  D-Glyceraldehyde 3-phosphate + Sedoheptulose 7-phosphate <=> D-Xylulose 5-phosphate + D-Ribose 5-phosphate. Sedoheptulose 7-phosphate + D-Glyceraldehyde 3-phosphate <=> D-Ribose 5-phosphate + D-Xylulose 5-phosphate (R01641, EC 2.2.1.1). Catalysed by transketolase: SerAS9_3671, SerAS9_4160.
  D-Ribose 5-phosphate <=> 5-Phospho-alpha-D-ribose 1-diphosphate. ATP + D-Ribose 5-phosphate <=> AMP + 5-Phospho-alpha-D-ribose 1-diphosphate (R01049, EC 2.7.6.1). Catalysed by ribose-phosphate pyrophosphokinase: SerAS9_1937.
  D-Ribose 5-phosphate <=> D-Ribulose 5-phosphate (R01056, EC 5.3.1.6). Catalysed by ribose 5-phosphate isomerase A: SerAS9_4130.
  D-Glyceraldehyde 3-phosphate + Sedoheptulose 7-phosphate <=> D-Erythrose 4-phosphate + D-Fructose 6-phosphate. Sedoheptulose 7-phosphate + D-Glyceraldehyde 3-phosphate <=> D-Erythrose 4-phosphate + D-Fructose 6-phosphate (R08575, EC 2.2.1.2). Catalysed by transaldolase: SerAS9_0628, SerAS9_3670.
  D-Fructose 6-phosphate <=> D-Fructose 1,6-bisphosphate. D-Fructose 1,6-bisphosphate + H2O <=> D-Fructose 6-phosphate + Orthophosphate (R00762, EC 3.1.3.11). Catalysed by fructose-1,6-bisphosphatase II: SerAS9_4895; fructose-1,6-bisphosphatase I: SerAS9_0404.
  2-Oxoadipate <=> Glutaryl-CoA. 2-Oxoadipate + CoA + NAD+ <=> Glutaryl-CoA + CO2 + NADH + H+ (R01933, EC 1.2.1.-). Catalysed by dihydrolipoyl dehydrogenase: SerAS9_3300, SerAS9_4212, SerAS9_4871; 2-oxoglutarate dehydrogenase E2 component (dihydrolipoamide succinyltransferase): SerAS9_1240.
  Indole <=> L-Tryptophan. L-Serine + Indole <=> L-Tryptophan + H2O (R00674, EC 4.2.1.20). Catalysed by tryptophan synthase alpha chain: SerAS9_2666; tryptophan synthase beta chain: SerAS9_2665.
  S-Adenosyl-L-methionine <=> S-Adenosylmethioninamine. S-Adenosyl-L-methionine + H+ <=> S-Adenosylmethioninamine + CO2 (R00178, EC 4.1.1.50). Catalysed by S-adenosylmethionine decarboxylase: SerAS9_4209.
  Shikimate <=> 3-Dehydroshikimate. Shikimate + PQQ <=> 3-Dehydroshikimate + PQQH2 (R02415, EC 1.1.5.8). Catalysed by quinate dehydrogenase (quinone): SerAS9_2394.
  L-Arginine <=> Urea + L-Ornithine. L-Arginine + H2O <=> L-Ornithine + Urea (R00551, EC 3.5.3.1). Catalysed by arginase: SerAS9_4776.
  Urea <=> Urea-1-carboxylate. ATP + Urea + HCO3- <=> ADP + Orthophosphate + Urea-1-carboxylate (R00774, EC 6.3.4.6). Catalysed by urea/guanidine carboxylase: SerAS9_1395.
  Urea-1-carboxylate <=> CO2. Urea-1-carboxylate + H2O <=> 2 CO2 + 2 Ammonia (R00005, EC 3.5.1.54). Catalysed by allophanate hydrolase: SerAS9_1394.
  L-Arginine <=> Agmatine. L-Arginine <=> Agmatine + CO2 (R00566, EC 4.1.1.19). Catalysed by arginine decarboxylase: SerAS9_4180.
  Agmatine <=> Putrescine. Agmatine + H2O <=> Putrescine + Urea (R01157, EC 3.5.3.11). Catalysed by agmatinase: SerAS9_4177.
  Prephenate <=> 3-(4-Hydroxyphenyl)pyruvate. Prephenate + NAD+ <=> 3-(4-Hydroxyphenyl)pyruvate + CO2 + NADH + H+ (R01728, EC 1.3.1.12). Catalysed by chorismate mutase / prephenate dehydrogenase: SerAS9_0804.
  Isocitrate <=> Oxalosuccinate. Isocitrate + NADP+ <=> Oxalosuccinate + NADPH + H+ (R01899, EC 1.1.1.42). Catalysed by isocitrate dehydrogenase: SerAS9_1976.
  Oxalosuccinate <=> 2-Oxoglutarate. Oxalosuccinate <=> 2-Oxoglutarate + CO2 (R00268, EC 1.1.1.42). Catalysed by isocitrate dehydrogenase: SerAS9_1976.
  (S)-Malate <=> Oxaloacetate. (S)-Malate + Quinone <=> Oxaloacetate + Hydroquinone (R00361, EC 1.1.5.4). Catalysed by malate dehydrogenase (quinone): SerAS9_1495.
  (S)-Malate <=> Fumarate. (S)-Malate <=> Fumarate + H2O (R01082, EC 4.2.1.2). Catalysed by fumarate hydratase, class I: SerAS9_4225; fumarate hydratase, class II: SerAS9_2226.
  D-Glucose 1-phosphate <=> alpha-D-Glucose 6-phosphate (R00959, EC 5.4.2.2). Catalysed by phosphoglucomutase: SerAS9_1214.
  alpha-D-Glucose 6-phosphate <=> beta-D-Glucose 6-phosphate (R02739, EC 5.1.3.15, 5.3.1.9). Catalysed by glucose-6-phosphate 1-epimerase: SerAS9_2760; glucose-6-phosphate isomerase: SerAS9_4579.
  beta-D-Glucose 6-phosphate <=> D-Glucono-1,5-lactone 6-phosphate. beta-D-Glucose 6-phosphate + NADP+ <=> D-Glucono-1,5-lactone 6-phosphate + NADPH + H+ (R02736, EC 1.1.1.363, 1.1.1.49). Catalysed by glucose-6-phosphate 1-dehydrogenase: SerAS9_2860.
  D-Glucono-1,5-lactone 6-phosphate <=> 6-Phospho-D-gluconate. D-Glucono-1,5-lactone 6-phosphate + H2O <=> 6-Phospho-D-gluconate (R02035, EC 3.1.1.31). Catalysed by 6-phosphogluconolactonase: SerAS9_1275, SerAS9_4478.
  6-Phospho-D-gluconate <=> D-Ribulose 5-phosphate. 6-Phospho-D-gluconate + NADP+ <=> D-Ribulose 5-phosphate + CO2 + NADPH + H+ (R01528, EC 1.1.1.44). Catalysed by 6-phosphogluconate dehydrogenase: SerAS9_1579.
  6-Phospho-D-gluconate <=> D-Ribulose 5-phosphate. 6-Phospho-D-gluconate + NAD+ <=> D-Ribulose 5-phosphate + CO2 + NADH + H+ (R10221, EC 1.1.1.343). Catalysed by 6-phosphogluconate dehydrogenase: SerAS9_1579.
  beta-D-Glucose 6-phosphate <=> D-Glucono-1,5-lactone 6-phosphate. beta-D-Glucose 6-phosphate + NAD+ <=> D-Glucono-1,5-lactone 6-phosphate + NADH + H+ (R10907, EC 1.1.1.363, 1.1.1.388). Catalysed by glucose-6-phosphate 1-dehydrogenase: SerAS9_2860; NAD+ dependent glucose-6-phosphate dehydrogenase: SerAS9_0085.
  alpha-D-Glucose 6-phosphate <=> beta-D-Fructose 6-phosphate (R02740, EC 5.3.1.9). Catalysed by glucose-6-phosphate isomerase: SerAS9_4579.
  alpha-D-Glucose 6-phosphate <=> D-Fructose 6-phosphate (R13199, EC 5.3.1.9). Catalysed by glucose-6-phosphate isomerase: SerAS9_4579.
  D-Glucose 1-phosphate <=> D-Glucose 6-phosphate (R08639, EC 5.4.2.2). Catalysed by phosphoglucomutase: SerAS9_1214.
  D-Glucose 6-phosphate <=> D-Glucose. ATP + D-Glucose <=> ADP + D-Glucose 6-phosphate (R00299, EC 2.7.1.2). Catalysed by glucokinase: SerAS9_3600.
  D-Glucono-1,5-lactone <=> D-Gluconic acid. D-Glucono-1,5-lactone + H2O <=> D-Gluconic acid (R01519, EC 3.1.1.17). Catalysed by gluconolactonase: SerAS9_4138.
  D-Gluconic acid <=> 6-Phospho-D-gluconate. ATP + D-Gluconic acid <=> ADP + 6-Phospho-D-gluconate (R01737, EC 2.7.1.12). Catalysed by gluconokinase: SerAS9_4594, SerAS9_4742.
  D-Glucose <=> D-Glucono-1,5-lactone. D-Glucose + Ubiquinone <=> D-Glucono-1,5-lactone + Ubiquinol (R06620, EC 1.1.5.2). Catalysed by quinoprotein glucose dehydrogenase: SerAS9_3174.
  D-Glucose 6-phosphate <=> D-Fructose 6-phosphate (R00771, EC 5.3.1.9). Catalysed by glucose-6-phosphate isomerase: SerAS9_4579.
  1D-myo-Inositol 3-phosphate <=> myo-Inositol. 1D-myo-Inositol 3-phosphate + H2O <=> myo-Inositol + Orthophosphate (R01187, EC 3.1.3.25). Catalysed by myo-inositol-1(or 4)-monophosphatase: SerAS9_3204, SerAS9_3834.
  myo-Inositol <=> 2,4,6/3,5-Pentahydroxycyclohexanone. myo-Inositol + NAD+ <=> 2,4,6/3,5-Pentahydroxycyclohexanone + NADH + H+ (R01183, EC 1.1.1.18). Catalysed by myo-inositol 2-dehydrogenase / D-chiro-inositol 1-dehydrogenase: SerAS9_2366, SerAS9_4750.
  Starch <=> D-Glucose 1-phosphate. Starch + Orthophosphate <=> Amylose + D-Glucose 1-phosphate (R02111, EC 2.4.1.1). Catalysed by glycogen phosphorylase: SerAS9_4724, SerAS9_4735; 4-alpha-glucanotransferase: SerAS9_4723.
  Starch <=> Maltose + Dextrin. Starch <=> Dextrin + Maltose (R02112, EC 3.2.1.1). Catalysed by alpha-amylase: SerAS9_0014, SerAS9_1363.
  Maltodextrin <=> Maltose. Maltodextrin + H2O <=> Maltose (R11262, EC 3.2.1.1). Catalysed by alpha-amylase: SerAS9_0014, SerAS9_1363.
  L-Homoserine <=> O-Succinyl-L-homoserine. Succinyl-CoA + L-Homoserine <=> CoA + O-Succinyl-L-homoserine (R01777, EC 2.3.1.46). Catalysed by homoserine O-succinyltransferase/O-acetyltransferase: SerAS9_4601.
  O-Succinyl-L-homoserine <=> Succinate + L-Cystathionine. O-Succinyl-L-homoserine + L-Cysteine <=> L-Cystathionine + Succinate (R03260, EC 2.5.1.48). Catalysed by cystathionine gamma-synthase: SerAS9_4882.
  Succinate <=> Succinyl-CoA. ATP + Succinate + CoA <=> ADP + Orthophosphate + Succinyl-CoA (R00405, EC 6.2.1.5). Catalysed by succinyl-CoA synthetase alpha subunit: SerAS9_1242; succinyl-CoA synthetase beta subunit: SerAS9_1241.
  Succinate <=> Fumarate. Quinone + Succinate <=> Hydroquinone + Fumarate (R02164, EC 1.3.5.1). Catalysed by succinate dehydrogenase flavoprotein subunit: SerAS9_1237; succinate dehydrogenase iron-sulfur subunit: SerAS9_1238; succinate dehydrogenase cytochrome b subunit: SerAS9_1235; succinate dehydrogenase membrane anchor subunit: SerAS9_1236; succinate dehydrogenase flavoprotein subunit: SerAS9_0358; succinate dehydrogenase iron-sulfur subunit: SerAS9_0357; succinate dehydrogenase subunit C: SerAS9_0356; succinate dehydrogenase subunit D: SerAS9_0355.
  L-Threonine <=> Glycine. L-Threonine <=> Glycine + Acetaldehyde (R00751, EC 4.1.2.48). Catalysed by threonine aldolase: SerAS9_1643.
  L-Threonine <=> 2-Oxobutanoate. L-Threonine <=> 2-Oxobutanoate + Ammonia (R00996, EC 4.3.1.19). Catalysed by threonine dehydratase: SerAS9_0007, SerAS9_1611, SerAS9_4849.
  Fe-coproporphyrin III <=> Coproporphyrin III. Fe-coproporphyrin III + 2 H+ <=> Coproporphyrin III + Fe2+ (R11329, EC 4.99.1.9). Catalysed by protoporphyrin/coproporphyrin ferrochelatase: SerAS9_1071.
  Aminofructose 6-phosphate <=> Iminoerythrose 4-phosphate. Aminofructose 6-phosphate + D-Ribose 5-phosphate <=> Iminoerythrose 4-phosphate + Sedoheptulose 7-phosphate (R06590, EC 2.2.1.1). Catalysed by transketolase: SerAS9_3671, SerAS9_4160.
  AMP <=> ADP. ATP + AMP <=> 2 ADP (R00127, EC 2.7.4.3). Catalysed by adenylate kinase: SerAS9_1067.
  IMP <=> 1-(5'-Phosphoribosyl)-5-formamido-4-imidazolecarboxamide. IMP + H2O <=> 1-(5'-Phosphoribosyl)-5-formamido-4-imidazolecarboxamide (R01127, EC 3.5.4.10). Catalysed by phosphoribosylaminoimidazolecarboxamide formyltransferase / IMP cyclohydrolase: SerAS9_0255.
  IMP <=> Xanthosine 5'-phosphate. IMP + NAD+ + H2O <=> Xanthosine 5'-phosphate + NADH + H+ (R01130, EC 1.1.1.205). Catalysed by IMP dehydrogenase: SerAS9_3800.
  Xanthosine 5'-phosphate <=> Xanthine. Xanthosine 5'-phosphate + Diphosphate <=> Xanthine + 5-Phospho-alpha-D-ribose 1-diphosphate (R02142, EC 2.4.2.22, 2.4.2.8). Catalysed by hypoxanthine phosphoribosyltransferase: SerAS9_4205; xanthine phosphoribosyltransferase: SerAS9_0889.
  Xanthosine 5'-phosphate <=> Xanthosine. Xanthosine 5'-phosphate + H2O <=> Xanthosine + Orthophosphate (R02719, EC 3.1.3.5). Catalysed by 5'-nucleotidase: SerAS9_1196; 5'/3'-nucleotidase: SerAS9_0753; 5'-nucleotidase / UDP-sugar diphosphatase: SerAS9_1075.
  Xanthosine <=> Xanthine. Xanthosine + Orthophosphate <=> Xanthine + alpha-D-Ribose 1-phosphate (R02297, EC 2.4.2.1). Catalysed by purine-nucleoside phosphorylase: SerAS9_4370; purine-nucleoside phosphorylase: SerAS9_0604; purine/pyrimidine-nucleoside phosphorylase: SerAS9_0948.
  L-Asparagine <=> L-Aspartate. ATP + L-Aspartate + Ammonia <=> AMP + Diphosphate + L-Asparagine (R00483, EC 6.3.1.1). Catalysed by aspartate--ammonia ligase: SerAS9_4991.
  L-Asparagine <=> L-Aspartate. L-Asparagine + H2O <=> L-Aspartate + Ammonia (R00485, EC 3.5.1.1). Catalysed by L-asparaginase: SerAS9_1676, SerAS9_2461, SerAS9_2754; L-asparaginase / beta-aspartyl-peptidase: SerAS9_1518.
  Sulfate <=> Adenylyl sulfate. ATP + Sulfate <=> Diphosphate + Adenylyl sulfate (R00529, EC 2.7.7.4). Catalysed by sulfate adenylyltransferase subunit 1: SerAS9_0746; sulfate adenylyltransferase subunit 2: SerAS9_0745.
  L-Asparagine <=> L-Aspartate. ATP + L-Aspartate + L-Glutamine + H2O <=> AMP + Diphosphate + L-Asparagine + L-Glutamate (R00578, EC 6.3.5.4). Catalysed by asparagine synthase (glutamine-hydrolysing): SerAS9_1194.
  N-Acetylornithine <=> L-Ornithine. N-Acetylornithine + H2O <=> Acetate + L-Ornithine (R00669, EC 3.5.1.16). Catalysed by acetylornithine deacetylase: SerAS9_4876.
  Ethanol <=> Acetaldehyde. Ethanol + NADP+ <=> Acetaldehyde + NADPH + H+ (R00746, EC 1.1.1.2). Catalysed by alcohol dehydrogenase (NADP+): SerAS9_4544.
  Ethanol <=> Acetaldehyde. Ethanol + NAD+ <=> Acetaldehyde + NADH + H+ (R00754, EC 1.1.1.1). Catalysed by S-(hydroxymethyl)glutathione dehydrogenase / alcohol dehydrogenase: SerAS9_1526; acetaldehyde dehydrogenase / alcohol dehydrogenase: SerAS9_2734; alcohol dehydrogenase, propanol-preferring: SerAS9_2383.
  5-Phosphoribosylamine <=> 5-Phospho-alpha-D-ribose 1-diphosphate. 5-Phosphoribosylamine + Diphosphate + L-Glutamate <=> L-Glutamine + 5-Phospho-alpha-D-ribose 1-diphosphate + H2O (R01072, EC 2.4.2.14). Catalysed by amidophosphoribosyltransferase: SerAS9_3526.
  L-Leucine <=> 4-Methyl-2-oxopentanoate. L-Leucine + 2-Oxoglutarate <=> 4-Methyl-2-oxopentanoate + L-Glutamate (R01090, EC 2.6.1.42). Catalysed by branched-chain amino acid aminotransferase: SerAS9_4297, SerAS9_4851.
  Butanoyl-CoA <=> Crotonoyl-CoA. Butanoyl-CoA + NAD+ <=> Crotonoyl-CoA + NADH + H+ (R01171, EC 1.3.1.44). Catalysed by enoyl-[acyl-carrier protein] reductase / trans-2-enoyl-CoA reductase (NAD+): SerAS9_1905.
  Phenyllactate <=> Phenylpyruvate. Phenyllactate + NAD+ <=> Phenylpyruvate + NADH + H+ (R01370, EC 1.1.1.237). Catalysed by hydroxycarboxylate dehydrogenase B: SerAS9_1961.
  Phenyllactate <=> Phenylpyruvate. Phenyllactate + NADP+ <=> Phenylpyruvate + NADPH + H+ (R01371, EC 1.1.1.237). Catalysed by hydroxycarboxylate dehydrogenase B: SerAS9_1961.
  alpha-D-Glucose <=> beta-D-Glucose (R01602, EC 5.1.3.3). Catalysed by aldose 1-epimerase: SerAS9_1263.
  beta-D-Glucose <=> beta-D-Glucose 6-phosphate. ATP + beta-D-Glucose <=> ADP + beta-D-Glucose 6-phosphate (R01600, EC 2.7.1.2). Catalysed by glucokinase: SerAS9_3600.
  Apo-[acyl-carrier protein] <=> Acyl-carrier protein. CoA + Apo-[acyl-carrier protein] <=> Adenosine 3',5'-bisphosphate + Acyl-carrier protein (R01625, EC 2.7.8.7). Catalysed by holo-[acyl-carrier protein] synthase: SerAS9_3856; enterobactin synthetase component D / holo-[acyl-carrier protein] synthase: SerAS9_3287, SerAS9_4287.
  alpha-D-Glucose <=> alpha-D-Glucose 6-phosphate. ATP + alpha-D-Glucose <=> ADP + alpha-D-Glucose 6-phosphate (R01786, EC 2.7.1.2). Catalysed by glucokinase: SerAS9_3600.
  (S)-3-Hydroxybutanoyl-CoA <=> Acetoacetyl-CoA. (S)-3-Hydroxybutanoyl-CoA + NAD+ <=> Acetoacetyl-CoA + NADH + H+ (R01975, EC 1.1.1.35). Catalysed by 3-hydroxyacyl-CoA dehydrogenase / enoyl-CoA hydratase / 3-hydroxybutyryl-CoA epimerase: SerAS9_3569; 3-hydroxyacyl-CoA dehydrogenase / enoyl-CoA hydratase / 3-hydroxybutyryl-CoA epimerase / enoyl-CoA isomerase: SerAS9_0217.
  N-Acetylornithine <=> N-Acetyl-L-glutamate 5-semialdehyde. N-Acetylornithine + 2-Oxoglutarate <=> N-Acetyl-L-glutamate 5-semialdehyde + L-Glutamate (R02283, EC 2.6.1.11). Catalysed by acetylornithine/N-succinyldiaminopimelate aminotransferase: SerAS9_4674.
  Prunasin <=> Mandelonitrile. Prunasin + H2O <=> Mandelonitrile + D-Glucose (R02558, EC 3.2.1.21). Catalysed by beta-glucosidase: SerAS9_1343.
  (R,R)-Butane-2,3-diol <=> (R)-Acetoin. (R,R)-Butane-2,3-diol + NAD+ <=> (R)-Acetoin + NADH + H+ (R02946, EC 1.1.1.4). Catalysed by (R,R)-butanediol dehydrogenase / meso-butanediol dehydrogenase / diacetyl reductase: SerAS9_3197; meso-butanediol dehydrogenase / (S,S)-butanediol dehydrogenase / diacetyl reductase: SerAS9_3299.
  Prunasin <=> Amygdalin. Prunasin + D-Glucose <=> Amygdalin + H2O (R02985, EC 3.2.1.21). Catalysed by beta-glucosidase: SerAS9_1343.
  (S)-3-Hydroxybutanoyl-CoA <=> Crotonoyl-CoA. (S)-3-Hydroxybutanoyl-CoA <=> Crotonoyl-CoA + H2O (R03026, EC 4.2.1.17). Catalysed by enoyl-CoA hydratase: SerAS9_3148; 3-hydroxyacyl-CoA dehydrogenase / enoyl-CoA hydratase / 3-hydroxybutyryl-CoA epimerase: SerAS9_3569; 3-hydroxyacyl-CoA dehydrogenase / enoyl-CoA hydratase / 3-hydroxybutyryl-CoA epimerase / enoyl-CoA isomerase: SerAS9_0217.
  (R)-3-(4-Hydroxyphenyl)lactate <=> 3-(4-Hydroxyphenyl)pyruvate. (R)-3-(4-Hydroxyphenyl)lactate + NAD+ <=> 3-(4-Hydroxyphenyl)pyruvate + NADH + H+ (R03337, EC 1.1.1.237). Catalysed by hydroxycarboxylate dehydrogenase B: SerAS9_1961.
  (R)-3-(4-Hydroxyphenyl)lactate <=> 3-(4-Hydroxyphenyl)pyruvate. (R)-3-(4-Hydroxyphenyl)lactate + NADP+ <=> 3-(4-Hydroxyphenyl)pyruvate + NADPH + H+ (R03339, EC 1.1.1.237). Catalysed by hydroxycarboxylate dehydrogenase B: SerAS9_1961.
  (S,S)-Butane-2,3-diol <=> (S)-Acetoin. (S,S)-Butane-2,3-diol + NAD+ <=> (S)-Acetoin + NADH + H+ (R03707, EC 1.1.1.76). Catalysed by meso-butanediol dehydrogenase / (S,S)-butanediol dehydrogenase / diacetyl reductase: SerAS9_3299; meso-butanediol dehydrogenase / (S,S)-butanediol dehydrogenase / diacetyl reductase: SerAS9_0557, SerAS9_2000.
  5-Phosphoribosylamine <=> 5'-Phosphoribosylglycinamide. ATP + 5-Phosphoribosylamine + Glycine <=> ADP + Orthophosphate + 5'-Phosphoribosylglycinamide (R04144, EC 6.3.4.13). Catalysed by phosphoribosylamine---glycine ligase: SerAS9_0254.
  5'-Phosphoribosylglycinamide <=> 5'-Phosphoribosyl-N-formylglycinamide. 10-Formyltetrahydrofolate + 5'-Phosphoribosylglycinamide <=> Tetrahydrofolate + 5'-Phosphoribosyl-N-formylglycinamide (R04325, EC 2.1.2.2). Catalysed by phosphoribosylglycinamide formyltransferase 1: SerAS9_3732.
  5'-Phosphoribosyl-N-formylglycinamide <=> 2-(Formamido)-N1-(5'-phosphoribosyl)acetamidine. ATP + 5'-Phosphoribosyl-N-formylglycinamide + L-Glutamine + H2O <=> ADP + Orthophosphate + 2-(Formamido)-N1-(5'-phosphoribosyl)acetamidine + L-Glutamate (R04463, EC 6.3.5.3). Catalysed by phosphoribosylformylglycinamidine synthase: SerAS9_3846.
  2-(Formamido)-N1-(5'-phosphoribosyl)acetamidine <=> Aminoimidazole ribotide. ATP + 2-(Formamido)-N1-(5'-phosphoribosyl)acetamidine <=> ADP + Orthophosphate + Aminoimidazole ribotide (R04208, EC 6.3.3.1). Catalysed by phosphoribosylformylglycinamidine cyclo-ligase: SerAS9_3731.
  Aminoimidazole ribotide <=> 5-Carboxyamino-1-(5-phospho-D-ribosyl)imidazole. ATP + Aminoimidazole ribotide + HCO3- <=> ADP + Orthophosphate + 5-Carboxyamino-1-(5-phospho-D-ribosyl)imidazole (R07404, EC 6.3.4.18). Catalysed by 5-(carboxyamino)imidazole ribonucleotide synthase: SerAS9_1091.
  5-Carboxyamino-1-(5-phospho-D-ribosyl)imidazole <=> 1-(5-Phospho-D-ribosyl)-5-amino-4-imidazolecarboxylate (R07405, EC 5.4.99.18). Catalysed by 5-(carboxyamino)imidazole ribonucleotide mutase: SerAS9_1092.
  1-(5-Phospho-D-ribosyl)-5-amino-4-imidazolecarboxylate <=> 1-(5'-Phosphoribosyl)-5-amino-4-(N-succinocarboxamide)-imidazole. ATP + 1-(5-Phospho-D-ribosyl)-5-amino-4-imidazolecarboxylate + L-Aspartate <=> ADP + Orthophosphate + 1-(5'-Phosphoribosyl)-5-amino-4-(N-succinocarboxamide)-imidazole (R04591, EC 6.3.2.6). Catalysed by phosphoribosylaminoimidazole-succinocarboxamide synthase: SerAS9_3700.
  1-(5'-Phosphoribosyl)-5-amino-4-(N-succinocarboxamide)-imidazole <=> 1-(5'-Phosphoribosyl)-5-amino-4-imidazolecarboxamide. 1-(5'-Phosphoribosyl)-5-amino-4-(N-succinocarboxamide)-imidazole <=> Fumarate + 1-(5'-Phosphoribosyl)-5-amino-4-imidazolecarboxamide (R04559, EC 4.3.2.2). Catalysed by adenylosuccinate lyase: SerAS9_1971.
  1-(5'-Phosphoribosyl)-5-amino-4-imidazolecarboxamide <=> 1-(5'-Phosphoribosyl)-5-formamido-4-imidazolecarboxamide. 10-Formyltetrahydrofolate + 1-(5'-Phosphoribosyl)-5-amino-4-imidazolecarboxamide <=> Tetrahydrofolate + 1-(5'-Phosphoribosyl)-5-formamido-4-imidazolecarboxamide (R04560, EC 2.1.2.3). Catalysed by phosphoribosylaminoimidazolecarboxamide formyltransferase / IMP cyclohydrolase: SerAS9_0255.
  5'-Phosphoribosylglycinamide <=> 5'-Phosphoribosyl-N-formylglycinamide. Formate + ATP + 5'-Phosphoribosylglycinamide <=> ADP + Orthophosphate + 5'-Phosphoribosyl-N-formylglycinamide (R06974, EC 6.3.1.21). Catalysed by phosphoribosylglycinamide formyltransferase 2: SerAS9_2900.
  (2S,3S)-3-Hydroxy-2-methylbutanoyl-CoA <=> 2-Methylacetoacetyl-CoA. (2S,3S)-3-Hydroxy-2-methylbutanoyl-CoA + NAD+ <=> 2-Methylacetoacetyl-CoA + NADH + H+ (R04203, EC 1.1.1.35). Catalysed by 3-hydroxyacyl-CoA dehydrogenase / enoyl-CoA hydratase / 3-hydroxybutyryl-CoA epimerase: SerAS9_3569; 3-hydroxyacyl-CoA dehydrogenase / enoyl-CoA hydratase / 3-hydroxybutyryl-CoA epimerase / enoyl-CoA isomerase: SerAS9_0217.
  (2S,3S)-3-Hydroxy-2-methylbutanoyl-CoA <=> 2-Methylbut-2-enoyl-CoA. (2S,3S)-3-Hydroxy-2-methylbutanoyl-CoA <=> 2-Methylbut-2-enoyl-CoA + H2O (R04204, EC 4.2.1.17). Catalysed by enoyl-CoA hydratase: SerAS9_3148; 3-hydroxyacyl-CoA dehydrogenase / enoyl-CoA hydratase / 3-hydroxybutyryl-CoA epimerase: SerAS9_3569; 3-hydroxyacyl-CoA dehydrogenase / enoyl-CoA hydratase / 3-hydroxybutyryl-CoA epimerase / enoyl-CoA isomerase: SerAS9_0217.
  2-Octaprenyl-6-methoxy-1,4-benzoquinone <=> 2-Octaprenyl-3-methyl-6-methoxy-1,4-benzoquinone. 2-Octaprenyl-6-methoxy-1,4-benzoquinone + S-Adenosyl-L-methionine <=> 2-Octaprenyl-3-methyl-6-methoxy-1,4-benzoquinone + S-Adenosyl-L-homocysteine (R04990). Catalysed by demethylmenaquinone methyltransferase / 2-methoxy-6-polyprenyl-1,4-benzoquinol methylase: SerAS9_0204.
  2-Octaprenyl-3-methyl-5-hydroxy-6-methoxy-1,4-benzoquinone <=> Ubiquinone-8. 2-Octaprenyl-3-methyl-5-hydroxy-6-methoxy-1,4-benzoquinone + S-Adenosyl-L-methionine <=> Ubiquinone-8 + S-Adenosyl-L-homocysteine (R05614, EC 2.1.1.64). Catalysed by 2-polyprenyl-6-hydroxyphenyl methylase / 3-demethylubiquinone-9 3-methyltransferase: SerAS9_3466.
  Ethanol <=> Acetaldehyde. Ethanol + Ubiquinone <=> Acetaldehyde + Ubiquinol (R09479, EC 1.1.5.5). Catalysed by alcohol dehydrogenase (quinone), cytochrome c subunit: SerAS9_2078.
  meso-2,3-Butanediol <=> (S)-Acetoin. meso-2,3-Butanediol + NAD+ <=> (S)-Acetoin + NADH + H+ (R10504, EC 1.1.1.-). Catalysed by (R,R)-butanediol dehydrogenase / meso-butanediol dehydrogenase / diacetyl reductase: SerAS9_3197.
  meso-2,3-Butanediol <=> (R)-Acetoin. meso-2,3-Butanediol + NAD+ <=> (R)-Acetoin + NADH + H+ (R10505, EC 1.1.1.-). Catalysed by meso-butanediol dehydrogenase / (S,S)-butanediol dehydrogenase / diacetyl reductase: SerAS9_3299; meso-butanediol dehydrogenase / (S,S)-butanediol dehydrogenase / diacetyl reductase: SerAS9_0557, SerAS9_2000.
  Tabtoxinine-beta-lactam <=> N1-Acetyl-tabtoxinine-beta-lactam. Acetyl-CoA + Tabtoxinine-beta-lactam <=> CoA + N1-Acetyl-tabtoxinine-beta-lactam (R10893, EC 2.3.1.-). Catalysed by acetyltransferase: SerAS9_0226.
  Links Sinigrin and Sinigrin-6-phosphate. Sinigrin + Protein N(pi)-phospho-L-histidine <=> Sinigrin-6-phosphate + Protein histidine (R13791, EC 2.7.1.-). Catalysed by beta-glucoside PTS system EIICBA component: SerAS9_0088, SerAS9_2281.
  UDP-glucose <=> D-Glucose 1-phosphate. UTP + D-Glucose 1-phosphate <=> Diphosphate + UDP-glucose (R00289, EC 2.7.7.9). Catalysed by UTP--glucose-1-phosphate uridylyltransferase: SerAS9_1551, SerAS9_1552, SerAS9_2740.
  D-Fructose <=> D-Fructose 6-phosphate. ATP + D-Fructose <=> ADP + D-Fructose 6-phosphate (R00760, EC 2.7.1.4). Catalysed by fructokinase: SerAS9_0958, SerAS9_4347.
  Sucrose <=> D-Fructose. Sucrose + H2O <=> D-Fructose + D-Glucose (R00801, EC 3.2.1.20, 3.2.1.26). Catalysed by alpha-glucosidase: SerAS9_0974, SerAS9_2515, SerAS9_3802; beta-fructofuranosidase: SerAS9_2026, SerAS9_4350.
  UDP-glucose <=> alpha,alpha'-Trehalose 6-phosphate. UDP-glucose + alpha-D-Glucose 6-phosphate <=> UDP + alpha,alpha'-Trehalose 6-phosphate (R02737, EC 2.4.1.15). Catalysed by trehalose 6-phosphate synthase: SerAS9_0520.
  Enzyme N6-(dihydrolipoyl)lysine + NAD+ <=> Enzyme N6-(lipoyl)lysine + NADH + H+ (R07618, EC 1.8.1.4). Catalysed by dihydrolipoyl dehydrogenase: SerAS9_3300, SerAS9_4212, SerAS9_4871.
  Sinigrin-6-phosphate + H2O <=> Allyl isothiocyanate + Sulfate + D-Glucose 6-phosphate (R13792, EC 3.2.1.86). Catalysed by 6-phospho-beta-glucosidase: SerAS9_0089, SerAS9_0512, SerAS9_0760, SerAS9_2282, SerAS9_2412, SerAS9_2482.

Other genes on the map:
  SerAS9_4727: Thiosulfate sulfurtransferase glpE [K02439; EC 2.8.1.1]
  SerAS9_1848: Phosphate acyltransferase [K03621; EC 2.3.1.274]
  SerAS9_0644: Taurine catabolism dioxygenase TauD/TfdA [K22874; EC 1.14.20.9, 1.14.20.10]
  SerAS9_0643: Pyoverdine biosynthesis protein [K22952; EC 4.1.99.24]
  SerAS9_0449: Sterol-binding domain protein [K24843]

Modules complete in this genome:
  Valine/isoleucine biosynthesis, pyruvate => valine / 2-oxobutanoate => isoleucine (M00019)
  Cysteine biosynthesis, serine => cysteine (M00021)
  Shikimate pathway, phosphoenolpyruvate + erythrose-4P => chorismate (M00022)
  Tryptophan biosynthesis, chorismate => tryptophan (M00023)
  Phenylalanine biosynthesis, chorismate => phenylpyruvate => phenylalanine (M00024)
  Riboflavin biosynthesis, plants and bacteria, GTP => riboflavin/FMN/FAD (M00125)
  C10-C20 isoprenoid biosynthesis, bacteria (M00364)
  Histidine biosynthesis, PRPP => histidine (M00026)
  Glyoxylate cycle (M00012)
  Menaquinone biosynthesis, chorismate (+ polyprenyl-PP) => menaquinol (M00116)
  Ubiquinone biosynthesis, prokaryotes, chorismate (+ polyprenyl-PP) => ubiquinol (M00117)
  Pantothenate biosynthesis, valine/L-aspartate => pantothenate (M00119)
  Threonine biosynthesis, aspartate => homoserine => threonine (M00018)
  Heme biosynthesis, plants and bacteria, glutamate => heme (M00121)
  C5 isoprenoid biosynthesis, non-mevalonate pathway (M00096)
  Leucine biosynthesis, 2-oxoisovalerate => 2-oxoisocaproate (M00432)
  Siroheme biosynthesis, glutamyl-tRNA => siroheme (M00846)
  Pyrrolnitrin biosynthesis, tryptophan => pyrrolnitrin (M00790)
  dTDP-L-Rha biosynthesis, Glc-1P => dTDP-L-Rha (M00793)
  Prodigiosin biosynthesis, L-proline => prodigiosin (M00837)
  Aerobactin biosynthesis, lysine => aerobactin (M00918)
  Ubiquinone biosynthesis, O2-independent, prokaryotes, chorismate (+ polyprenyl-PP) => ubiquinol (M00989)

Related pathways:
  Glycolysis / Gluconeogenesis; Citrate cycle (TCA cycle); Pentose phosphate pathway; Ascorbate and aldarate metabolism; Ubiquinone and other terpenoid-quinone biosynthesis; Arginine biosynthesis; Purine metabolism; Alanine, aspartate and glutamate metabolism; Glycine, serine and threonine metabolism; Monobactam biosynthesis; Cysteine and methionine metabolism; Valine, leucine and isoleucine degradation; Valine, leucine and isoleucine biosynthesis; Lysine biosynthesis; Carbapenem biosynthesis; Prodigiosin biosynthesis; Histidine metabolism; Tryptophan metabolism; Phenylalanine, tyrosine and tryptophan biosynthesis; Novobiocin biosynthesis; Staurosporine biosynthesis; Phosphonate and phosphinate metabolism; Cyanoamino acid metabolism; Starch and sucrose metabolism; Streptomycin biosynthesis; Polyketide sugar unit biosynthesis; Acarbose and validamycin biosynthesis; Glycerophospholipid metabolism; alpha-Linolenic acid metabolism; Glyoxylate and dicarboxylate metabolism; Butanoate metabolism; Riboflavin metabolism; Pantothenate and CoA biosynthesis; Porphyrin metabolism; Terpenoid backbone biosynthesis; Biosynthesis of various other secondary metabolites; Biosynthesis of various plant secondary metabolites; Biosynthesis of siderophore group nonribosomal peptides
